Cardiolipin Biosynthesis CL(i-12:0/13:0/i-13:0/i-14:0) (SMP0669989)

Organism: Rattus norvegicus
Category: Metabolite Pathway / Metabolic
Propagated by homology from SMP0228153

Description:
Cardiolipin (CL) is an important component of the inner mitochondrial membrane where it constitutes about 20% of the total lipid composition. It is essential for the optimal function of numerous enzymes that are involved in mitochondrial energy metabolism (Wikipedia). Cardiolipin biosynthesis occurs mainly in the mitochondria, but there also exists an alternative synthesis route for CDP-diacylglycerol that takes place in the endoplasmic reticulum. This second route may supplement this pathway. All membrane-localized enzymes are coloured dark green in the image. First, dihydroxyacetone phosphate (or glycerone phosphate) from glycolysis is used by the cytosolic enzyme glycerol-3-phosphate dehydrogenase [NAD(+)] to synthesize sn-glycerol 3-phosphate. Second, the mitochondrial outer membrane enzyme glycerol-3-phosphate acyltransferase esterifies an acyl-group to the sn-1 position of sn-glycerol 3-phosphate to form 1-acyl-sn-glycerol 3-phosphate (lysophosphatidic acid or LPA). Third, the enzyme 1-acyl-sn-glycerol-3-phosphate acyltransferase converts LPA into phosphatidic acid (PA or 1,2-diacyl-sn-glycerol 3-phosphate) by esterifying an acyl-group to the sn-2 position of the glycerol backbone. PA is then transferred to the inner mitochondrial membrane to continue cardiolipin synthesis. Fourth, magnesium-dependent phosphatidate cytidylyltransferase catalyzes the conversion of PA into CDP-diacylglycerol. Fifth, CDP-diacylglycerol--glycerol-3-phosphate 3-phosphatidyltransferase synthesizes phosphatidylglycerophosphate (PGP). Sixth, phosphatidylglycerophosphatase and protein-tyrosine phosphatase dephosphorylates PGP to form phosphatidylglycerol (PG). Last, cardiolipin synthase catalyzes the synthesis of cardiolipin by transferring a phosphatidyl group from a second CDP-diacylglycerol to PG. It requires a divalent metal cation cofactor.

References:
PMID 15057822, PMID 22673903, PMID 15489334, PMID 15632090